Smeli (uditakankananonononono/mega27-02-virtual-cell): One carbon pool by folate
Organism: Sinorhizobium meliloti 1021
3 reactions and 2 genes.
The model file names no subsystems; reactions are grouped by the subsystem or pathway that their identifiers have in BiGG, VMH, KEGG or MetaCyc, so a group may be only a fragment of its pathway.

1. Dihydrofolate reductase (NAD+), EC 1.5.1.3
   7,8-Dihydrofolate + H+ + Nicotinamide adenine dinucleotide - reduced -> Nicotinamide adenine dinucleotide + 5,6,7,8-Tetrahydrofolate  (cytosol)
   KEGG R00936; MetaNetX MNXR97402

2. Glycine cleavage complex, EC 2.1.2.10
   S Aminomethyldihydrolipoylprotein CH6NS2X + 5,6,7,8-Tetrahydrofolate -> Dihydrolipolprotein H2S2X + 5,10-Methylenetetrahydrofolate + Ammonium  (cytosol)
   Genes: SMc04148
   KEGG R04125; MetaNetX MNXR100068

3. MRF
   Reduced ferredoxin + 3 H+ + 5,10-Methylenetetrahydrofolate -> 5-Methyltetrahydrofolate + Oxidized ferredoxin  (cytosol)
   Genes: SMc04340

Genes: SMc04148, SMc04340